Starch and sucrose metabolism in Thermus brockianus
Subsystem of KBase model GCF_001880325.1, a genome-scale metabolic model of Thermus brockianus. It holds 8 reactions and 8 genes.
The model file names no subsystems; reactions are grouped by the subsystem or pathway that their identifiers have in BiGG, VMH, KEGG or MetaCyc, so a group may be only a fragment of its pathway.

reaction | equation | compartment | EC | gene rule | PMID
maltose glucohydrolase | H2O + Maltose => 2 D-Glucose | cytosol | 3.2.1.20 | A0O31_RS05240 or (A0O31_RS09165 and A0O31_RS05055 and A0O31_RS07235 and A0O31_RS07330) | -
Amylomaltase (maltotetraose) | Maltose + Maltotetraose <=> D-Glucose + Maltopentaose | cytosol | 2.4.1.25, 2.4.1.8, 3.2.1.20 | A0O31_RS09585 | -
Amylomaltase (maltopentaose) | Maltose + Maltopentaose <=> D-Glucose + Maltohexaose | cytosol | 2.4.1.25, 2.4.1.8, 3.2.1.20 | A0O31_RS09585 | -
Amylomaltase (maltotriose) | Maltose + Amylotriose <=> D-Glucose + Maltotetraose | cytosol | 2.4.1.25, 2.4.1.8, 3.2.1.20 | A0O31_RS09585 | -
alpha,alpha-Trehalose-6-phosphate phosphoglucohydrolase | D-Glucose + D-glucose-6-phosphate => H2O + Trehalose 6-phosphate | cytosol | 3.2.1.122, 3.2.1.93 | - | -
ATP:alpha-D-glucose-1-phosphate adenylyltransferase | ATP + Glucose-1-phosphate <=> PPi + ADPglucose | cytosol | 2.7.7.27 | A0O31_RS04970 | -
cellobiose glucohydrolase | H2O + CELB => 2 beta-D-Glucose | cytosol | 3.2.1.21 | A0O31_RS12080 | -
cellobiose glucohydrolase | H2O + CELB => 2 D-Glucose | cytosol | 3.2.1.21, 3.2.1.74 | A0O31_RS12080 | -